One subsystem of SRR9275333.asm1 (Gibbons-Lab/2021_microbiome_course_data), a genome-scale metabolic model of an organism or community that the file does not name: 165 reactions and 114 genes.
The model file names no subsystems; reactions are grouped by the subsystem or pathway that their identifiers have in BiGG, VMH, KEGG or MetaCyc, so a group may be only a fragment of its pathway.

- 2-Phosphoglycolate [extracellular space] + H+ [extracellular space] <=> 2-Phosphoglycolate [cytosol] + H+ [cytosol]. 2 Phosphoglycolate transport inout via proton symport, no gene assigned.
- 3 methylbutanoic acid [cytosol] + H+ [cytosol] <=> 3 methylbutanoic acid [extracellular space] + H+ [extracellular space]. 3 methylbutanoic acid transport H symport, no gene assigned.
- 4-Hydroxy-benzyl alcohol [extracellular space] <=> 4-Hydroxy-benzyl alcohol [cytosol]. MNXR68734, no gene assigned.
- Trans 4 Hydroxy L proline [extracellular space] <=> Trans 4 Hydroxy L proline [cytosol]. Trans-4-Hydroxy-L-proline transport (transport mechanism unknown - evidence from biolog data), no gene assigned.
- Acetoacetate [extracellular space] <=> Acetoacetate [cytosol]. Acetoacetate transport (transport mechanism unknown - evidence from biolog data), no gene assigned.
- N-Acetyl-D-glucosamine [extracellular space] + Phosphoenolpyruvate [cytosol] => N-Acetyl-D-glucosamine 6-phosphate [cytosol] + Pyruvate [cytosol]. N-Acetyl-D-glucosamine transport via PEP:Pyr PTS, encoded by k141_34_10 or k141_79_17 or (k141_34_10 and k141_79_17).
- D-Galactose [extracellular space] + Phosphoenolpyruvate [cytosol] <=> D-Galactose 6-phosphate [cytosol] + Pyruvate [cytosol]. Galactose transport via PTS, encoded by k141_34_10.
- L-Alanine [extracellular space] + ATP [cytosol] + H2O [cytosol] => ADP [cytosol] + L-Alanine [cytosol] + H+ [cytosol] + Phosphate [cytosol]. L-alanine transport via ABC system, encoded by k141_24_41 or k141_35_4 or k141_3_20 or k141_87_102 or (k141_69_154 and k141_69_155).
- Arbutin 6-phosphate [extracellular space] <=> Arbutin 6-phosphate [cytosol]. ARBT6Pt, no gene assigned.
- Arbutin [extracellular space] + Phosphoenolpyruvate [cytosol] => Arbutin 6-phosphate [cytosol] + Pyruvate [cytosol]. Arbutin transport via PEPPyr PTS, encoded by k141_34_10 or (k141_34_10 and k141_79_17).
- L-Arabinose [extracellular space] + ATP [cytosol] + H2O [cytosol] => ADP [cytosol] + L-Arabinose [cytosol] + H+ [cytosol] + Phosphate [cytosol]. L-arabinose transport via ABC system (EC 3.6.3.17), encoded by k141_28_14 or (k141_3_51 and k141_42_112 and k141_60_208).
- L-Arabinose [extracellular space] + H+ [extracellular space] => L-Arabinose [cytosol] + H+ [cytosol]. L-arabinose transport via proton symport, encoded by k141_3_51 or k141_79_18.
- L-Ascorbate [extracellular space] + Phosphoenolpyruvate [cytosol] => L-ascorbate-6-phosphate [cytosol] + Pyruvate [cytosol]. L-ascorbate transport via PEP:Pyr PTS, encoded by k141_34_10.
- L-Asparagine [extracellular space] + H+ [extracellular space] => L-Asparagine [cytosol] + H+ [cytosol]. L asparagine reversible transport via proton symport, encoded by k141_44_124.
- Arsenite [cytosol] <=> Arsenite [extracellular space]. Arsenite transport via diffusion (extracellular to cytoplasm), no gene assigned.
- L-Aspartate [extracellular space] + ATP [cytosol] + H2O [cytosol] => ADP [cytosol] + L-Aspartate [cytosol] + H+ [cytosol] + Phosphate [cytosol]. L-aspartate transport via ABC system (EC 3.6.3.21), encoded by k141_24_41 or k141_35_4 or k141_3_20 or k141_87_102 or (k141_24_41 and k141_87_102).
- L-Aspartate [extracellular space] + H+ [extracellular space] => L-Aspartate [cytosol] + H+ [cytosol]. L aspartate reversible transport via proton symport, encoded by k141_44_124.
- Beta-Alanine [extracellular space] + H+ [extracellular space] => Beta-Alanine [cytosol] + H+ [cytosol]. Beta Alanine transport in via proton symport, encoded by k141_18_11.
- ATP [cytosol] + Biotin [extracellular space] + H2O [cytosol] => ADP [cytosol] + Biotin [cytosol] + H+ [cytosol] + Phosphate [cytosol]. Biotin ABC transporter, encoded by k141_24_7.
- Benzaldehyde [cytosol] <=> Benzaldehyde [extracellular space]. Benzaldehyde transport, no gene assigned.
- ATP [cytosol] + Calcium [cytosol] + H2O [cytosol] => ADP [cytosol] + Calcium [extracellular space] + H+ [cytosol] + Phosphate [cytosol]. Calcium efflux  via ABC system (EC 3.6.3.8), encoded by k141_69_289.
- ATP [cytosol] + Cadmium [cytosol] + H2O [cytosol] => ADP [cytosol] + Cadmium [extracellular space] + H+ [cytosol] + Phosphate [cytosol]. Cadmium transport out via ABC system (EC 3.6.3.3, 3.6.3.46), encoded by k141_69_171 or k141_7_1.
- Cellobiose [extracellular space] <=> Cellobiose [cytosol]. Cellobiose transport (transport mechanism unknown - evidence from biolog data), no gene assigned.
- ATP [cytosol] + Cellobiose [extracellular space] + H2O [cytosol] => ADP [cytosol] + Cellobiose [cytosol] + H+ [cytosol] + Phosphate [cytosol]. Cellobiose transport via ATP transporter, encoded by k141_42_53 and k141_75_65 and k141_81_17.
- ATP [cytosol] + Choline [extracellular space] + H2O [cytosol] => ADP [cytosol] + Choline [cytosol] + H+ [cytosol] + Phosphate [cytosol]. Choline transport via ABC system, encoded by k141_3_60 and k141_44_55 and k141_76_9.
- CoA [extracellular space] <=> CoA [cytosol]. COAt, no gene assigned.
- Cytosine [extracellular space] + H+ [extracellular space] => Cytosine [cytosol] + H+ [cytosol]. Cytosine transport in via proton symport, encoded by k141_28_46 or k141_28_48.
- ATP [cytosol] + L-Cysteine [extracellular space] + H2O [cytosol] => ADP [cytosol] + L-Cysteine [cytosol] + H+ [cytosol] + Phosphate [cytosol]. L-cysteine transport via ABC system (EC 3.6.3.21), encoded by k141_24_41 or k141_35_4 or k141_3_20 or k141_87_102 or (k141_24_41 and k141_24_43).
- D-Alanine [extracellular space] + H+ [extracellular space] => D-Alanine [cytosol] + H+ [cytosol]. D-alanine transport via proton symport, encoded by k141_3_18 or k141_3_22.
- Dextrin [extracellular space] + H+ [extracellular space] => Dextrin [cytosol] + H+ [cytosol]. Dextrin transport in via proton symport, no gene assigned.
- Ala L asp L [extracellular space] + ATP [cytosol] + H2O [cytosol] => ADP [cytosol] + Ala L asp L [cytosol] + H+ [cytosol] + Phosphate [cytosol]. Dipeptide transport via ABC system  ala asp, encoded by k141_42_55 and k141_42_56 and k141_42_93.
- ATP [cytosol] + Gly glu L [extracellular space] + H2O [cytosol] => ADP [cytosol] + Gly glu L [cytosol] + H+ [cytosol] + Phosphate [cytosol]. Dipeptide transport via ABC system  gly glu, encoded by k141_42_55 and k141_42_56 and k141_42_93.
- ATP [cytosol] + H2O [cytosol] + Met L ala L C8H16N2O3S [extracellular space] => ADP [cytosol] + H+ [cytosol] + Met L ala L C8H16N2O3S [cytosol] + Phosphate [cytosol]. Dipeptide transport via ABC system  met ala, encoded by k141_42_55 and k141_42_56 and k141_42_93.
- ATP [cytosol] + Gly asp L [extracellular space] + H2O [cytosol] => ADP [cytosol] + Gly asp L [cytosol] + H+ [cytosol] + Phosphate [cytosol]. Dipeptide transport via ABC system  gly asp, encoded by k141_42_55 and k141_42_56 and k141_42_93.
- ATP [cytosol] + Gly pro L C7H12N2O3 [extracellular space] + H2O [cytosol] => ADP [cytosol] + Gly pro L C7H12N2O3 [cytosol] + H+ [cytosol] + Phosphate [cytosol]. Dipeptide transport via ABC system  gly pro L, encoded by k141_42_55 and k141_42_56 and k141_42_93.
- ATP [cytosol] + Cys Gly [extracellular space] + H2O [cytosol] => ADP [cytosol] + Cys Gly [cytosol] + H+ [cytosol] + Phosphate [cytosol]. Dipeptide transport via ABC system  cgly, encoded by k141_42_55 and k141_42_56 and k141_42_93.
- Ala L glu L [extracellular space] + ATP [cytosol] + H2O [cytosol] => ADP [cytosol] + Ala L glu L [cytosol] + H+ [cytosol] + Phosphate [cytosol]. Dipeptide transport via ABC system  ala glu, encoded by k141_42_55 and k141_42_56 and k141_42_93.
- ATP [cytosol] + Gly asn L [extracellular space] + H2O [cytosol] => ADP [cytosol] + Gly asn L [cytosol] + H+ [cytosol] + Phosphate [cytosol]. Dipeptide transport via ABC system  gly asn, encoded by k141_42_55 and k141_42_56 and k141_42_93.
- 5'-deoxyribose [cytosol] => 5'-deoxyribose [extracellular space]. 5-Deoxy-D-ribose transport by diffusion, no gene assigned.
- H+ [extracellular space] + D-Serine [extracellular space] => H+ [cytosol] + D-Serine [cytosol]. D-serine transport via proton symport, encoded by k141_3_18 or k141_3_22.
- 1-deoxy-D-xylulose [extracellular space] <=> 1-deoxy-D-xylulose [periplasm]. 1-deoxy-d-xyluose transport, no gene assigned.
- ATP [cytosol] + Fe2+ [extracellular space] + H2O [cytosol] => ADP [cytosol] + Fe2+ [cytosol] + H+ [cytosol] + Phosphate [cytosol]. Iron (II) transport via ABC system, encoded by k141_44_102 or k141_44_135 or k141_60_39 or k141_75_76.
- ATP [cytosol] + Iron (Fe3+) [extracellular space] + H2O [cytosol] => ADP [cytosol] + Iron (Fe3+) [cytosol] + H+ [cytosol] + Phosphate [cytosol]. Iron (III) transport via ABC system (EC 3.6.3.30), encoded by k141_28_106 or k141_44_135 or k141_60_80 or k141_69_55 or k141_81_21.
- Iron (Fe3+) [extracellular space] <=> Iron (Fe3+) [cytosol]. Ferric iron uptake, plasma membrane, encoded by k141_69_85.
- ATP [cytosol] + 2 Citrate [extracellular space] + Iron (Fe3+) [extracellular space] + H2O [cytosol] => ADP [cytosol] + 2 Citrate [cytosol] + Iron (Fe3+) [cytosol] + H+ [cytosol] + Phosphate [cytosol]. Iron  III  dicitrate transport via ABC system, encoded by k141_24_31 or k141_60_39 or k141_69_44.
- D-Fructose [extracellular space] + Phosphoenolpyruvate [cytosol] => D-Fructose 1-phosphate [cytosol] + Pyruvate [cytosol]. D-fructose transport via PEP:Pyr PTS, encoded by k141_34_10.
- D-Fructose [periplasm] + H+ [periplasm] => D-Fructose [cytosol] + H+ [cytosol]. D-fructose transport in via proton symport (periplasm), encoded by k141_79_18.
- Galactitol [extracellular space] + Phosphoenolpyruvate [cytosol] => Galactitol 1-phosphate [cytosol] + Pyruvate [cytosol]. Galactitol transport via PEP:Pyr PTS, encoded by k141_34_10.
- ATP [cytosol] + D-Galactose [extracellular space] + H2O [cytosol] => ADP [cytosol] + D-Galactose [cytosol] + H+ [cytosol] + Phosphate [cytosol]. D-galactose transport via ABC system (EC 3.6.3.17), encoded by k141_79_10 or k141_87_114.
- D-Galactose [extracellular space] + H+ [extracellular space] => D-Galactose [cytosol] + H+ [cytosol]. D galactose transport in via proton symport, encoded by k141_60_18 or k141_79_18.
- D-Glucosamine [extracellular space] + Phosphoenolpyruvate [cytosol] => D-Glucosamine 6-phosphate [cytosol] + Pyruvate [cytosol]. D-glucosamine transport via PEP:Pyr PTS, encoded by k141_34_10 or k141_79_17.
- ATP [cytosol] + D-Glucose [extracellular space] + H2O [cytosol] => ADP [cytosol] + D-Glucose [cytosol] + H+ [cytosol] + Phosphate [cytosol]. D-glucose transport via ABC system (EC 3.6.3.17), encoded by k141_79_10 or (k141_3_52 and k141_66_6) or (k141_42_113 and k141_69_284) or (k141_28_14 and k141_42_112 and k141_69_24 and k141_69_284).
- D-Glucose [extracellular space] + Phosphoenolpyruvate [cytosol] => D-Glucose 6-phosphate [cytosol] + Pyruvate [cytosol]. D-glucose transport via PEP:Pyr PTS, encoded by k141_34_10 or k141_79_17 or (k141_34_10 and k141_79_17).
- ATP [cytosol] + L-Glutamine [extracellular space] + H2O [cytosol] => ADP [cytosol] + L-Glutamine [cytosol] + H+ [cytosol] + Phosphate [cytosol]. L-glutamine transport via ABC system (EC 3.6.3.21), encoded by k141_24_41 or k141_35_4 or k141_3_20 or k141_60_177 or k141_87_102 or (k141_24_42 and k141_35_4) or (k141_35_5 and k141_87_102) or (k141_60_177 and k141_87_103) or (k141_24_41 and k141_24_42 and k141_24_43 and k141_24_44) or (k141_24_41 and k141_87_102 and k141_87_103 and k141_87_104).
- ATP [cytosol] + Beta-1,3/1,4-glucan (Barley, n=6, Glc beta1->3,4 Glc) [extracellular space] + H2O [cytosol] => ADP [cytosol] + Beta-1,3/1,4-glucan (Barley, n=6, Glc beta1->3,4 Glc) [cytosol] + H+ [cytosol] + Phosphate [cytosol]. Glucan transport via ATP transporter, no gene assigned.
- ATP [cytosol] + Beta-1,3/1,4-glucan (Barley, n=4, Glc beta1->3,4 Glc) [extracellular space] + H2O [cytosol] => ADP [cytosol] + Beta-1,3/1,4-glucan (Barley, n=4, Glc beta1->3,4 Glc) [cytosol] + H+ [cytosol] + Phosphate [cytosol]. Glucan transport via ATP transporter, no gene assigned.
- ATP [cytosol] + L-Glutamate [extracellular space] + H2O [cytosol] => ADP [cytosol] + L-Glutamate [cytosol] + H+ [cytosol] + Phosphate [cytosol]. L-glutamate transport via ABC system (EC 3.6.3.21), encoded by k141_24_41 or k141_35_4 or k141_3_20 or k141_87_102 or (k141_24_41 and k141_87_102) or (k141_35_5 and k141_87_102).
- L-Glutamate [extracellular space] + H+ [extracellular space] => L-Glutamate [cytosol] + H+ [cytosol]. L glutamate transport via proton symport  reversible, encoded by k141_44_124.
- ATP [cytosol] + Glycine betaine [extracellular space] + H2O [cytosol] => ADP [cytosol] + Glycine betaine [cytosol] + H+ [cytosol] + Phosphate [cytosol]. Glycine betaine transport via ABC system, encoded by k141_75_32 or (k141_3_60 and k141_44_55 and k141_76_9).
- ATP [cytosol] + Glycerol 3-phosphate [extracellular space] + H2O [cytosol] => ADP [cytosol] + Glycerol 3-phosphate [cytosol] + H+ [cytosol] + Phosphate [cytosol]. Sn-Glycerol 3-phosphate transport via ABC system (EC 3.6.3.20), encoded by (k141_3_10 and k141_3_52) or (k141_3_52 and k141_69_24 and k141_69_284).
- ATP [cytosol] + Glycine [periplasm] + H2O [cytosol] => ADP [cytosol] + Glycine [cytosol] + H+ [cytosol] + Phosphate [cytosol]. Glycine transport via ABC system, encoded by (k141_24_42 and k141_87_102 and k141_87_104) or (k141_69_152 and k141_69_154 and k141_69_155 and k141_69_156 and k141_69_157).
- ATP [cytosol] + Reduced glutathione [extracellular space] + H2O [cytosol] => ADP [cytosol] + Reduced glutathione [cytosol] + H+ [cytosol] + Phosphate [cytosol]. Glutathione transport, encoded by k141_42_93 or (k141_24_41 and k141_24_43) or (k141_24_41 and k141_87_102) or (k141_42_54 and k141_42_93) or (k141_42_55 and k141_42_93) or (k141_42_54 and k141_42_55 and k141_42_93) or (k141_42_93 and k141_60_203 and k141_60_204).
- Hydrogen sulfide [cytosol] <=> Hydrogen sulfide [extracellular space]. H2s transport (diffusion), spontaneous (no gene).
- ATP [cytosol] + H2O [cytosol] + Hexanesulfonate [extracellular space] => ADP [cytosol] + H+ [cytosol] + Hexanesulfonate [cytosol] + Phosphate [cytosol]. Hexanesulfonate transport via ABC system, encoded by k141_28_59.
- ATP [cytosol] + H2O [cytosol] + L-Histidine [extracellular space] => ADP [cytosol] + H+ [cytosol] + L-Histidine [cytosol] + Phosphate [cytosol]. L-histidine transport via ABC system (EC 3.6.3.21), encoded by k141_24_41 or k141_35_4 or k141_3_20 or k141_87_102.
- H+ [extracellular space] + L-Histidine [extracellular space] => H+ [cytosol] + L-Histidine [cytosol]. L histidine reversible transport via proton symport, encoded by k141_18_11.
- 4-Amino-5-hydroxymethyl-2-methylpyrimidine [extracellular space] + ATP [cytosol] + H2O [cytosol] => 4-Amino-5-hydroxymethyl-2-methylpyrimidine [cytosol] + ADP [cytosol] + H+ [cytosol] + Phosphate [cytosol]. Hydroxymethl pyrimidine phosphate ABC transport, encoded by k141_60_113.
- ATP [cytosol] + H2O [cytosol] + L-Isoleucine [extracellular space] => ADP [cytosol] + H+ [cytosol] + L-Isoleucine [cytosol] + Phosphate [cytosol]. L-isoleucine transport via ABC system, encoded by k141_24_41 or k141_35_4 or k141_3_20 or k141_87_102 or (k141_69_154 and k141_69_155).
- H+ [extracellular space] + L-Isoleucine [extracellular space] => H+ [cytosol] + L-Isoleucine [cytosol]. L isoleucine reversible transport via proton symport, encoded by k141_44_79 or k141_68_21 or (k141_68_20 and k141_68_21).
- Myo-Inositol [extracellular space] <=> Myo-Inositol [cytosol]. Myo-Inositol transport (transport mechanism unknown - evidence from biolog data), no gene assigned.
- ATP [cytosol] + H2O [cytosol] + Myo-Inositol [extracellular space] => ADP [cytosol] + H+ [cytosol] + Myo-Inositol [cytosol] + Phosphate [cytosol]. Inositol transport in via ABC transport, encoded by k141_69_284.
- H+ [extracellular space] + Myo-Inositol [extracellular space] => H+ [cytosol] + Myo-Inositol [cytosol]. Inositol transport in via proton symport, encoded by k141_42_63 or k141_79_18.
- ATP [cytosol] + H2O [cytosol] + Lactose [extracellular space] => ADP [cytosol] + H+ [cytosol] + Lactose [cytosol] + Phosphate [cytosol]. Lactose transport via ABC system (import), encoded by (k141_3_10 and k141_60_214) or (k141_3_52 and k141_66_6).
- L-Cysteate [extracellular space] + ATP [cytosol] + H2O [cytosol] => L-Cysteate [cytosol] + ADP [cytosol] + H+ [cytosol] + Phosphate [cytosol]. Cysteate transport via ABC system, encoded by k141_28_59.
- ATP [cytosol] + H2O [cytosol] + L-Leucine [extracellular space] => ADP [cytosol] + H+ [cytosol] + L-Leucine [cytosol] + Phosphate [cytosol]. L-leucine transport via ABC system, encoded by k141_24_41 or k141_35_4 or k141_3_20 or k141_87_102 or (k141_69_154 and k141_69_155).
- L-Leucine [periplasm] + Sodium [periplasm] <=> L-Leucine [cytosol] + Sodium [cytosol]. L-leucine transport in via sodium symport, encoded by k141_44_79.
- H+ [extracellular space] + L-Leucine [extracellular space] => H+ [cytosol] + L-Leucine [cytosol]. L leucine reversible transport via proton symport, encoded by k141_44_79 or k141_60_193 or k141_68_21 or (k141_68_20 and k141_68_21).
- H+ [extracellular space] + Lipoate [extracellular space] => H+ [cytosol] + Lipoate [cytosol]. Lipoate transport via proton symport, encoded by k141_56_37.
- ATP [cytosol] + H2O [cytosol] + Laminaribiose [extracellular space] => ADP [cytosol] + H+ [cytosol] + Laminaribiose [cytosol] + Phosphate [cytosol]. Laminoribiose transport via ABC-transporter, encoded by k141_79_10.
- ATP [cytosol] + H2O [cytosol] + Maltoheptaose [extracellular space] => ADP [cytosol] + H+ [cytosol] + Maltoheptaose [cytosol] + Phosphate [cytosol]. MALTHPabc, encoded by k141_42_113 and k141_69_284.
- ATP [cytosol] + H2O [cytosol] + Maltohexaose [extracellular space] => ADP [cytosol] + H+ [cytosol] + Maltohexaose [cytosol] + Phosphate [cytosol]. Maltohexaose transport via ABC system, encoded by k141_3_51 and k141_3_52 and k141_60_208 and k141_69_284.
- ATP [cytosol] + H2O [cytosol] + Maltotriose [extracellular space] => ADP [cytosol] + H+ [cytosol] + Maltotriose [cytosol] + Phosphate [cytosol]. Maltotriose transport via ABC system (EC 3.6.3), encoded by k141_3_52 or k141_79_10 or (k141_3_51 and k141_3_52 and k141_60_208 and k141_69_284).
- ATP [cytosol] + H2O [cytosol] + Maltose [extracellular space] => ADP [cytosol] + H+ [cytosol] + Maltose [cytosol] + Phosphate [cytosol]. Maltose transport via ABC system (EC 3.6.3.19), encoded by k141_3_52 or k141_69_284 or k141_79_10 or (k141_3_51 and k141_3_52) or (k141_3_52 and k141_42_113) or (k141_3_52 and k141_66_6) or (k141_42_113 and k141_69_284) or (k141_66_5 and k141_69_24) or (k141_3_51 and k141_3_52 and k141_60_208) or (k141_28_14 and k141_42_112 and k141_69_24 and k141_69_284).
- Maltose [extracellular space] + Phosphoenolpyruvate [cytosol] => Maltose 6'-phosphate [cytosol] + Pyruvate [cytosol]. Maltose transport via PEP:Pyr PTS, encoded by k141_34_10 or k141_79_17.
- D-Malate [extracellular space] <=> D-Malate [cytosol]. D-Malate transport (transport mechanism unknown - evidence from biolog data), no gene assigned.
- ATP [cytosol] + H2O [cytosol] + Mannobiose (beta-1,4) [extracellular space] => ADP [cytosol] + H+ [cytosol] + Mannobiose (beta-1,4) [cytosol] + Phosphate [cytosol]. Mannobiose transport via ABC transporter, encoded by k141_42_53 and k141_75_65 and k141_81_17.
- ATP [cytosol] + H2O [cytosol] + Mannotriose (beta-1,4) [extracellular space] => ADP [cytosol] + H+ [cytosol] + Mannotriose (beta-1,4) [cytosol] + Phosphate [cytosol]. Mannotriose transport via ABC transporter, encoded by k141_42_53 and k141_75_65 and k141_81_17.
- D-Mannose [extracellular space] + Phosphoenolpyruvate [cytosol] => D-Mannose 6-phosphate [cytosol] + Pyruvate [cytosol]. D-mannose transport via PEP:Pyr PTS, encoded by k141_34_10.
- ATP [cytosol] + H2O [cytosol] + Melibiose [extracellular space] => ADP [cytosol] + H+ [cytosol] + Melibiose [cytosol] + Phosphate [cytosol]. Melibiose transport via ABC system (import), encoded by k141_79_10.
- ATP [cytosol] + H2O [cytosol] + D-Methionine [extracellular space] => ADP [cytosol] + H+ [cytosol] + D-Methionine [cytosol] + Phosphate [cytosol]. D-methionine transport via ABC system, encoded by k141_76_8 or (k141_28_73 and k141_76_8) or (k141_76_8 and k141_76_9) or (k141_24_41 and k141_35_5 and k141_87_102) or (k141_76_7 and k141_76_8 and k141_76_9).
- ATP [cytosol] + H2O [cytosol] + L-Methionine Sulfoxide [extracellular space] => ADP [cytosol] + H+ [cytosol] + L-Methionine Sulfoxide [cytosol] + Phosphate [cytosol]. L-Methionine S-oxide transport via ABC system, encoded by k141_76_9 or (k141_76_7 and k141_76_9).
- ATP [cytosol] + H2O [cytosol] + L-methionine-R-sulfoxide [extracellular space] => ADP [cytosol] + H+ [cytosol] + L-methionine-R-sulfoxide [cytosol] + Phosphate [cytosol]. L-Methionine R-oxide transport via ABC system, encoded by k141_76_9 or (k141_76_7 and k141_76_9).
- ATP [cytosol] + H2O [cytosol] + L methionine R oxide [extracellular space] => ADP [cytosol] + H+ [cytosol] + L methionine R oxide [cytosol] + Phosphate [cytosol]. L methionine R oxide transport via ABC system, encoded by k141_76_8 or (k141_24_41 and k141_35_5 and k141_87_102).
- ATP [cytosol] + H2O [cytosol] + L Methionine S oxide [extracellular space] => ADP [cytosol] + H+ [cytosol] + L Methionine S oxide [cytosol] + Phosphate [cytosol]. L methionine S oxide transport via ABC system, encoded by k141_76_8 or (k141_24_41 and k141_35_5 and k141_87_102).
- ATP [cytosol] + H2O [cytosol] + L-Methionine [extracellular space] => ADP [cytosol] + H+ [cytosol] + L-Methionine [cytosol] + Phosphate [cytosol]. L-methionine transport via ABC system, encoded by k141_24_41 or k141_35_4 or k141_3_20 or k141_76_8 or k141_76_9 or k141_87_102 or (k141_76_8 and k141_76_9) or (k141_24_41 and k141_35_5 and k141_87_102) or (k141_76_7 and k141_76_8 and k141_76_9).
- D-Mannitol [extracellular space] + Phosphoenolpyruvate [cytosol] => D-Mannitol 1-phosphate [cytosol] + Pyruvate [cytosol]. Mannitol transport via PEP:Pyr PTS, encoded by k141_34_10.
- ATP [cytosol] + H2O [cytosol] + Methanesulfonate [extracellular space] => ADP [cytosol] + H+ [cytosol] + Methanesulfonate [cytosol] + Phosphate [cytosol]. Methanesulfonate transport via ABC system, encoded by k141_28_59.
- ATP [cytosol] + H2O [cytosol] + Nickel [extracellular space] => ADP [cytosol] + H+ [cytosol] + Nickel [cytosol] + Phosphate [cytosol]. Nickel transport via ABC system (EC 3.6.3.24), encoded by k141_42_95 or k141_76_8 or (k141_42_54 and k141_42_95 and k141_60_201).
- Oxalate [extracellular space] <=> Oxalate [cytosol]. OXAt_1, no gene assigned.
- H+ [extracellular space] + L-Phenylalanine [extracellular space] => H+ [cytosol] + L-Phenylalanine [cytosol]. L phenylalanine reversible transport via proton symport, encoded by k141_3_22 or (k141_23_66 and k141_3_18).
- ATP [cytosol] + H2O [cytosol] + Phosphate [extracellular space] => ADP [cytosol] + H+ [cytosol] + 2 Phosphate [cytosol]. Phosphate transport via ABC system (EC 3.6.3.27), encoded by k141_28_72 or k141_28_73 or k141_28_74 or (k141_28_72 and k141_28_73) or (k141_28_72 and k141_28_74) or (k141_28_72 and k141_28_73 and k141_28_74) or (k141_28_72 and k141_28_73 and k141_28_75) or (k141_28_72 and k141_28_73 and k141_28_74 and k141_28_75).
- Propanoyl phosphate [extracellular space] <=> Propanoyl phosphate [cytosol]. Propanoyl phosphate transport (transport mechanism unknown - evidence from biolog data), no gene assigned.
- ATP [cytosol] + H2O [cytosol] + Diphosphate [extracellular space] => ADP [cytosol] + H+ [cytosol] + Phosphate [cytosol] + Diphosphate [cytosol]. Diphosphate transport in via ABC system, encoded by k141_28_72.
- H+ [extracellular space] + Diphosphate [extracellular space] => H+ [cytosol] + Diphosphate [cytosol]. Diphosphate transporter,, encoded by k141_75_27.
- ATP [cytosol] + H2O [cytosol] + Proline-histidine-glutamine tripeptide [extracellular space] => ADP [cytosol] + H+ [cytosol] + Phosphate [cytosol] + Proline-histidine-glutamine tripeptide [cytosol]. Tripeptide Opp3 transport, encoded by k141_42_53 and k141_42_55 and k141_42_93.
- ATP [cytosol] + H2O [cytosol] + L-Proline [extracellular space] => ADP [cytosol] + H+ [cytosol] + Phosphate [cytosol] + L-Proline [cytosol]. L-proline transport via ABC system, encoded by k141_24_41 or k141_35_4 or k141_3_20 or k141_75_32 or k141_87_102.
- ATP [cytosol] + H2O [cytosol] + Putrescine [extracellular space] => ADP [cytosol] + H+ [cytosol] + Phosphate [cytosol] + Putrescine [cytosol]. Putrescine transport via ABC system (EC 3.6.3.31), encoded by k141_24_31 or k141_28_106 or k141_28_19 or k141_35_11 or k141_3_70 or k141_69_80 or (k141_35_11 and k141_69_23).
- Agmatine [periplasm] + Putrescine [cytosol] <=> Agmatine [cytosol] + Putrescine [periplasm]. Agmatine/putrescine antiporter (periplasm), encoded by k141_3_18.
- H+ [extracellular space] + Riboflavin C17H20N4O6 [extracellular space] => H+ [cytosol] + Riboflavin C17H20N4O6 [cytosol]. Riboflavin transport in via proton symport, encoded by k141_24_7.
- L-Rhamnose [extracellular space] <=> L-Rhamnose [cytosol]. L-Rhamnose transport (transport mechanism unknown - evidence from biolog data), no gene assigned.
- ATP [cytosol] + H2O [cytosol] + L-Rhamnose [extracellular space] => ADP [cytosol] + H+ [cytosol] + Phosphate [cytosol] + L-Rhamnose [cytosol]. L-rhamnose transport (ATP-dependent), encoded by k141_42_53 and k141_42_93 and k141_42_96.
- ATP [cytosol] + H2O [cytosol] + Serine-glutamine-glycine tripeptide [extracellular space] => ADP [cytosol] + H+ [cytosol] + Phosphate [cytosol] + Serine-glutamine-glycine tripeptide [cytosol]. Tripeptide transport, encoded by k141_42_53 and k141_42_55 and k141_42_93.
- ATP [cytosol] + H2O [cytosol] + L-Serine [periplasm] => ADP [cytosol] + H+ [cytosol] + Phosphate [cytosol] + L-Serine [cytosol]. L-serine transport via ABC system (periplasm), encoded by k141_69_152 and k141_69_154 and k141_69_155 and k141_69_156 and k141_69_157.
- H+ [extracellular space] + L-Serine [extracellular space] => H+ [cytosol] + L-Serine [cytosol]. L serine reversible transport via proton symport, encoded by k141_3_18 or k141_3_22 or k141_44_124.
- H+ [extracellular space] + Shikimate [extracellular space] => H+ [cytosol] + Shikimate [cytosol]. SKMt2, encoded by k141_69_148.
- ATP [cytosol] + H2O [cytosol] + Iron bound extracellular staphyloferrin B [extracellular space] => ADP [cytosol] + Fe2+ [cytosol] + H+ [cytosol] + Phosphate [cytosol] + Staphyloferrin B [cytosol]. Siderophore Mediated Iron Acquisition: Staphyloferrin A transport via ABC, encoded by k141_60_39.
- Staphyloferrin B [cytosol] => Staphyloferrin B [extracellular space]. STFRNBt, no gene assigned.
- ATP [cytosol] + H2O [cytosol] + Iron bound extracellular staphyloferrin A [extracellular space] => ADP [cytosol] + Fe2+ [cytosol] + H+ [cytosol] + Phosphate [cytosol] + Staphyloferrin A [cytosol]. Siderophore Mediated Iron Acquisition: Staphyloferrin B transport via ABC, encoded by k141_60_39.
- ATP [cytosol] + H2O [cytosol] + Staphyloferrin A [cytosol] => ADP [cytosol] + H+ [cytosol] + Phosphate [cytosol] + Staphyloferrin A [extracellular space]. Siderophore Mediated Iron Acquisition: Staphyloferrin A export, encoded by k141_60_39.
- ATP [cytosol] + H2O [cytosol] + Spermidine [extracellular space] => ADP [cytosol] + H+ [cytosol] + Phosphate [cytosol] + Spermidine [cytosol]. Spermidine transport via ABC system (EC 3.6.3.31), encoded by k141_28_106 or k141_28_19 or k141_35_11 or k141_3_70 or k141_69_23.
- ATP [cytosol] + H2O [cytosol] + Sucrose [periplasm] => ADP [cytosol] + H+ [cytosol] + Phosphate [cytosol] + Sucrose [cytosol]. Sucrose ABC transporter (periplasm), encoded by k141_3_52 and k141_42_113 and k141_69_284.
- Phosphoenolpyruvate [cytosol] + Sucrose [extracellular space] => Pyruvate [cytosol] + Sucrose 6-phosphate [cytosol]. Sucrose transport via PEP:Pyr PTS, encoded by k141_34_10 or k141_79_17 or (k141_34_10 and k141_79_17).
- ATP [cytosol] + H2O [cytosol] + Sulfate [extracellular space] => ADP [cytosol] + H+ [cytosol] + Phosphate [cytosol] + Sulfate [cytosol]. Sulfate transport via ABC system (EC 3.6.3.25), encoded by k141_28_106 or k141_44_55 or k141_60_177 or (k141_28_106 and k141_69_24).
- Sulfur [extracellular space] <=> Sulfur [cytosol]. Sulfur diffusion, spontaneous (no gene).
- L-tartrate [extracellular space] <=> L-tartrate [cytosol]. L-tartrate transport (transport mechanism unknown - evidence from biolog data), no gene assigned.
- ATP [cytosol] + H2O [cytosol] + Taurine [extracellular space] => ADP [cytosol] + H+ [cytosol] + Phosphate [cytosol] + Taurine [cytosol]. Taurine transport via ABC system (EC 3.6.3.36), encoded by k141_28_59 or k141_44_55.
- ATP [cytosol] + H2O [cytosol] + Thiamin [extracellular space] => ADP [cytosol] + H+ [cytosol] + Phosphate [cytosol] + Thiamin [cytosol]. Thiamine transport via ABC system, encoded by k141_60_113.
- H+ [extracellular space] + L-Threonine [extracellular space] => H+ [cytosol] + L-Threonine [cytosol]. L threonine reversible transport via proton symport, encoded by k141_3_22.
- ATP [cytosol] + H2O [cytosol] + Trehalose [extracellular space] => ADP [cytosol] + H+ [cytosol] + Phosphate [cytosol] + Trehalose [cytosol]. Trehalose  transport via ABC system, encoded by k141_3_52 or (k141_42_113 and k141_69_284).
- Phosphoenolpyruvate [cytosol] + Trehalose [extracellular space] => Pyruvate [cytosol] + Alpha,alpha'-Trehalose 6-phosphate [cytosol]. Trehalose transport via PEP:Pyr PTS (EC 2.7.1.69), encoded by k141_34_10.
- H+ [extracellular space] + L-Tryptophan [extracellular space] => H+ [cytosol] + L-Tryptophan [cytosol]. L tryptophan reversible transport via proton symport, encoded by k141_3_18 or k141_3_22.
- ATP [cytosol] + H2O [cytosol] + Thiosulfate [extracellular space] => ADP [cytosol] + H+ [cytosol] + Phosphate [cytosol] + Thiosulfate [cytosol]. Thiosulfate transport via ABC system (EC 3.6.3.25), encoded by k141_60_177.
- H+ [extracellular space] + L-Tyrosine [extracellular space] => H+ [cytosol] + L-Tyrosine [cytosol]. L tyrosine reversible transport via proton symport, encoded by k141_3_18 or k141_3_22.
- H+ [extracellular space] + Urate [extracellular space] => H+ [cytosol] + Urate [cytosol]. Urate permease, encoded by k141_75_42.
- H+ [extracellular space] + Uracil [extracellular space] => H+ [cytosol] + Uracil [cytosol]. Uracil transport in via proton symport, encoded by k141_75_21.
- ATP [cytosol] + H2O [cytosol] + L-Valine [extracellular space] => ADP [cytosol] + H+ [cytosol] + Phosphate [cytosol] + L-Valine [cytosol]. L-valine transport via ABC system, encoded by k141_24_41 or k141_35_4 or k141_3_20 or k141_87_102 or (k141_69_154 and k141_69_155).
- H+ [extracellular space] + L-Valine [extracellular space] => H+ [cytosol] + L-Valine [cytosol]. L valine reversible transport via proton symport, encoded by k141_44_79 or k141_60_193 or k141_68_21 or (k141_68_20 and k141_68_21).
- H+ [extracellular space] + Xanthine [extracellular space] => H+ [cytosol] + Xanthine [cytosol]. Xanthine transport in via proton symport, encoded by k141_75_42.
- ATP [cytosol] + H2O [cytosol] + Xylotriose [extracellular space] => ADP [cytosol] + H+ [cytosol] + Phosphate [cytosol] + Xylotriose [cytosol]. Xylotriose ABC transport, encoded by k141_75_47.
- ATP [cytosol] + H2O [cytosol] + Xylan (4 backbone units, 1 glcur side chain) [extracellular space] => ADP [cytosol] + H+ [cytosol] + Phosphate [cytosol] + Xylan (4 backbone units, 1 glcur side chain) [cytosol]. Oligo-xylan ABC transport, encoded by k141_75_47 or (k141_42_53 and k141_42_93 and k141_81_17).
- ATP [cytosol] + H2O [cytosol] + Xylobiose [extracellular space] => ADP [cytosol] + H+ [cytosol] + Phosphate [cytosol] + Xylobiose [cytosol]. Xylobiose ABC transport, encoded by k141_75_47.
- ATP [cytosol] + H2O [cytosol] + D-Xylose [extracellular space] => ADP [cytosol] + H+ [cytosol] + Phosphate [cytosol] + D-Xylose [cytosol]. D-xylose transport via ABC system, encoded by k141_75_47 or (k141_69_38 and k141_87_115) or (k141_42_53 and k141_42_93 and k141_81_17).
- H+ [extracellular space] + D-Xylose [extracellular space] => H+ [cytosol] + D-Xylose [cytosol]. D-xylose transport in via proton symport, encoded by k141_3_51 or k141_79_18.
- Folate [extracellular space] => Folate [cytosol]. Facilitated diffusion, encoded by k141_24_7.
- R Acetoin [extracellular space] + ATP [cytosol] + H2O [cytosol] => R Acetoin [cytosol] + ADP [cytosol] + H+ [cytosol] + Phosphate [cytosol]. Acetoin transport via ABC system, encoded by k141_76_33 or (k141_60_175 and k141_60_177 and k141_60_80).
- R Acetoin [cytosol] + ATP [cytosol] + H2O [cytosol] => R Acetoin [extracellular space] + ADP [cytosol] + H+ [cytosol] + Phosphate [cytosol]. Acetoin efflux  via ABC system, encoded by k141_60_175 and k141_60_177 and k141_60_80.
- Cadmium [cytosol] + H+ [extracellular space] + Potassium [extracellular space] => Cadmium [extracellular space] + H+ [cytosol] + Potassium [cytosol]. Cadminum transport out via antiport, encoded by k141_42_135.
- Potassium [extracellular space] <=> Potassium [cytosol]. Potassium transport via uniport (facilitated diffusion), encoded by k141_60_86 or k141_69_275.
- Potassium [cytosol] + Ammonium [extracellular space] => Potassium [extracellular space] + Ammonium [cytosol]. Ammonium transport out via K+ antiport, encoded by k141_69_66.
- H+ [extracellular space] + Potassium [extracellular space] + Zinc [cytosol] => H+ [cytosol] + Potassium [cytosol] + Zinc [extracellular space]. Zinc transport out via antiport, encoded by k141_42_135.
- ATP [cytosol] + H2O [cytosol] + Zinc [extracellular space] => ADP [cytosol] + H+ [cytosol] + Phosphate [cytosol] + Zinc [cytosol]. Zinc transport via ABC system (EC 3.6.3.5), encoded by k141_34_12 or k141_44_55 or k141_44_59 or k141_60_40 or k141_60_80 or k141_81_21.
- Co2+ [cytosol] <=> Co2+ [extracellular space]. Cobalt (Co+2) transport via diffusion (extracellular to cytoplasm), encoded by k141_44_26.
- ATP [cytosol] + Co2+ [extracellular space] + H2O [cytosol] => ADP [cytosol] + Co2+ [cytosol] + H+ [cytosol] + Phosphate [cytosol]. Cobalt transport via ABC system, encoded by k141_24_7 or k141_44_59 or k141_60_113.
- ATP [cytosol] + Copper [extracellular space] + H2O [cytosol] => ADP [cytosol] + Copper [cytosol] + H+ [cytosol] + Phosphate [cytosol]. Copper transport via ABC system (EC 3.6.3.4), encoded by k141_34_12.
- ATP [cytosol] + Copper [cytosol] + H2O [cytosol] => ADP [cytosol] + Copper [extracellular space] + H+ [cytosol] + Phosphate [cytosol]. Copper export via ATPase (EC 3.6.3.4), encoded by k141_34_12.
- ATP [cytosol] + H2O [cytosol] + Magnesium [extracellular space] => ADP [cytosol] + H+ [cytosol] + Magnesium [cytosol] + Phosphate [cytosol]. Magnesium transport via ABC system (EC 3.6.3.2), encoded by k141_44_26.
- Magnesium [cytosol] <=> Magnesium [extracellular space]. Magnesium transport in/out via permease (no H+), encoded by k141_44_26.
- ATP [cytosol] + H2O [cytosol] + Manganese [extracellular space] => ADP [cytosol] + H+ [cytosol] + Manganese [cytosol] + Phosphate [cytosol]. Manganese transport via ABC system (EC 3.6.3.35), encoded by k141_44_67 or k141_60_40 or k141_60_80.
- ATP [cytosol] + H2O [cytosol] + Manganese [cytosol] => ADP [cytosol] + H+ [cytosol] + Manganese [extracellular space] + Phosphate [cytosol]. T0034b (EC 3.6.3.35), encoded by k141_60_40.
- H+ [extracellular space] + Manganese [extracellular space] => H+ [cytosol] + Manganese [cytosol]. Manganese transport in via proton symport, encoded by k141_28_5.
- 2 H+ [extracellular space] + Manganese [cytosol] => 2 H+ [cytosol] + Manganese [extracellular space]. Mn2t, encoded by k141_28_5.
- ATP [cytosol] + H2O [cytosol] + Molybdate [extracellular space] => ADP [cytosol] + H+ [cytosol] + Molybdate [cytosol] + Phosphate [cytosol]. Molybdate transport via ABC system (EC 3.6.3.29), encoded by k141_24_13.
- ATP [cytosol] + H2O [cytosol] + Molybdate [cytosol] => ADP [cytosol] + H+ [cytosol] + Molybdate [extracellular space] + Phosphate [cytosol]. T06232b (EC 3.6.3.29), encoded by k141_24_13.
- ATP [cytosol] + H2O [cytosol] + D-Ribose [extracellular space] => ADP [cytosol] + H+ [cytosol] + Phosphate [cytosol] + D-Ribose [cytosol]. D-ribose transport via ABC system (EC 3.6.3.17), encoded by (k141_3_52 and k141_66_6) or (k141_42_113 and k141_69_284) or (k141_69_39 and k141_87_116) or (k141_69_39 and k141_87_117) or (k141_69_39 and k141_87_114 and k141_87_116) or (k141_69_39 and k141_87_114 and k141_87_117) or (k141_87_114 and k141_87_115 and k141_87_117) or (k141_28_14 and k141_42_112 and k141_69_24 and k141_69_284).
- ATP [cytosol] + H2O [cytosol] + D-Ribose [cytosol] => ADP [cytosol] + H+ [cytosol] + Phosphate [cytosol] + D-Ribose [extracellular space]. D ribose transport out via ABC system, encoded by k141_69_39 and k141_87_114 and k141_87_117.

Subsystem: Transport